Path2Models BMID000000140561: Reactions with no subsystem
Organism: Arcobacter nitrofigilis (strain ATCC 33309 / DSM 7299 / LMG 7604 / NCTC 12251 / CI)
21 reactions and 53 genes.

reaction | equation | compartment | EC | gene rule | PMID
MNXR56677_i: succinate:acceptor oxidoreductase | AH2 + fumarate(2-) ⇌ succinate(2-) + an oxidized electron acceptor | intracellular | 1.3.99.1 | Arnit_0033 or Arnit_0141 or Arnit_0142 or Arnit_0447 or Arnit_2666 or Arnit_2667 or Arnit_2668 | -
MNXR15065_i: R02508 | H(+) + succinate(2-) + cystathionine ⇌ L-cysteine zwitterion + O-succinyl-L-homoserinate(1-) | intracellular | 2.5.1.48 | Arnit_0251 | -
MNXR15807_i: O3-acetyl-L-serine:thiosulfate 2-amino-2-carboxyethyltransferase (reducing, L-cysteine-forming) | H(+) + thioredoxin + trioxidosulfanidosulfate(1-) + O-acetyl-L-serine zwitterion ⇌ thioredoxin disulfide + acetate + L-cysteine zwitterion + HSO(3)(-) | intracellular | 2.5.1.47, 2.5.1.49, 4.2.99.8 | Arnit_3087 or Arnit_3085 | -
MNXR1171_i: citrate oxaloacetate-lyase (forming acetate from the pro-S carboxymethyl group of citrate) | citrate ⇌ acetate + oxaloacetate | intracellular | 4.1.3.6 | Arnit_2996 or Arnit_2657 | -
MNXR15891_i: R05062 | prop-2-ynal + pyrroloquinoline quinol(3-) ⇌ prop-2-yn-1-ol + pyrroloquinoline quinone | intracellular | 1.1.2.8, 1.1.99.8 | Arnit_2785 | -
MNXR15207_i: 2-Propyn-1-al:NAD+ oxidoreductase | H2O + prop-2-ynal + NAD(+) ⇌ 2 H(+) + NADH(2-) + propynoate | intracellular | 1.2.1.3 | Arnit_0877 or Arnit_2776 | -
MNXR4132_i: pyruvate:NAD+ 2-oxidoreductase (CoA-acetylating) | CoA + pyruvate + NAD(+) ⇌ NADH(2-) + CO(2) + acetyl-CoA(4-) | intracellular | 1.2.1.-, 1.2.1.51, 1.2.4.1, 1.8.1.4, 2.3.1.12 | Arnit_0284 or Arnit_0285 or Arnit_0286 or Arnit_0287 or Arnit_1994 or Arnit_2604 or Arnit_2605 or Arnit_2606 | -
MNXR48676_i: Acetyl-CoA:carbon-dioxide ligase (ADP-forming) | acetyl-CoA(4-) + Carboxybiotin-carboxyl-carrier protein ⇌ malonyl-CoA(5-) + Holo-[carboxylase] | intracellular | 6.4.1.2 | Arnit_0132 or Arnit_0133 or Arnit_0494 or Arnit_0702 | -
MNXR48675_i: biotin-carboxyl-carrier-protein:carbon-dioxide ligase (ADP-forming) | ATP + bicarbonate + Holo-[carboxylase] ⇌ Carboxybiotin-carboxyl-carrier protein + ADP + phosphate | intracellular | 6.3.4.14 | Arnit_0133 or Arnit_0132 or Arnit_0494 or Arnit_0702 | -
MNXR595_i: 2-Oxoglutarate dehydrogenase complex | CoA + 2-oxoglutarate + NAD(+) ⇌ NADH(2-) + CO(2) + succinyl-CoA(5-) | intracellular | 1.2.1.52, 1.2.4.2, 1.8.1.4, 2.3.1.61 | Arnit_1994 or Arnit_2139 or Arnit_2140 or Arnit_2141 or Arnit_2142 or Arnit_2606 | -
MNXR48458_i: 2-oxoglutarate:[dihydrolipoyllysine-residue succinyltransferase]-lipoyllysine 2-oxidoreductase (decarboxylating, acceptor-succinylating) | 2 H(+) + 2-oxoglutarate + Enzyme N6-(lipoyl)lysine ⇌ CO(2) + [Dihydrolipoyllysine-residue succinyltransferase] S-succinyldihydrolipoyllysine | intracellular | 1.2.4.2 | Arnit_1994 or Arnit_2139 or Arnit_2140 or Arnit_2141 or Arnit_2142 or Arnit_2606 | -
MNXR55423_i: R09094 | H(+) + formate ⇌ CO(2) + H2 | intracellular | - | Arnit_0741 or Arnit_0963 or Arnit_0964 or Arnit_0965 or Arnit_0966 or Arnit_0970 or Arnit_0971 or Arnit_0972 or Arnit_0973 or Arnit_2815 | -
MNXR5662_i: RXN-13158.c | NAD(+) + (2R,3S)-3-isopropylmalate(2-) ⇌ NADH(2-) + CO(2) + 4-methyl-2-oxopentanoate | intracellular | 1.1.1.85 | Arnit_1417 | -
MNXR4427_i: methanol:hydrogen-peroxide oxidoreductase | 2 H2O + formaldehyde ⇌ methanol + hydrogen peroxide | intracellular | 1.11.1.21, 1.11.1.6, 1.11.1.7 | Arnit_1251 | -
MNXR14767_i: Cystathionine L-homocysteine-lyase (deaminating) | H2O + cystathionine ⇌ homocysteine zwitterion + NH4(+) + pyruvate | intracellular | 4.4.1.8 | Arnit_0250 or Arnit_2651 | -
MNXR56370_i: 2-Acetolactate pyruvate-lyase (carboxylating) | pyruvate + 2-Hydroxyethyl-ThPP ⇌ H(+) + 2-acetyllactate + Thiamine diphosphate | intracellular | 2.2.1.6 | Arnit_1783 or Arnit_1784 or Arnit_3065 | -
MNXR30608_i: citrate hydroxymutase | isocitrate(3-) ⇌ citrate | intracellular | 4.2.1.3 | Arnit_1350 or Arnit_2729 | -
MNXR6217_i: 3-isopropylmalate dehydratase | (2S)-2-isopropylmalate(2-) ⇌ (2R,3S)-3-isopropylmalate(2-) | intracellular | 4.2.1.33 | Arnit_0301 or Arnit_1416 | -
BIOMASS_REACTION | glycine + L-tyrosine zwitterion + L-aspartate(1-) + L-lysinium(1+) + L-threonine zwitterion + L-isoleucine zwitterion + L-leucine zwitterion + L-valine zwitterion + L-argininium(1+) + L-asparagine zwitterion + glutamate(1-) + L-glutamine zwitterion + L-proline + L-histidine zwitterion + L-alanine zwitterion + L-serine + L-cysteine zwitterion + L-methionine zwitterion + L-phenylalanine + L-tryptophan zwitterion + AMP + GMP(3-) + CMP + UMP(2-) + dAMP + dGMP(2-) + dCMP(2-) + dTMP + glycogen + ATP → ADP + phosphate + biomass | biomass | - | - | -
MNXR17319_i: R07465 | 2-iminoacetate + C15815 + L-tyrosine zwitterion ⇌ 4-methyl-5-(2-phosphonatooxyethyl)thiazole(2-) | intracellular | - | Arnit_0318 | -
MNXR17318_i: R07464 | 4-methyl-5-(2-phosphonatooxyethyl)thiazole(2-) ⇌ C15815 + 1-deoxy-D-xylulose 5-phosphate(2-) + L-tyrosine zwitterion | intracellular | - | Arnit_0318 | -